36834.0 (lanl/friendlyNets): Pantothenate and CoA biosynthesis
Organism: Clostridium celatum
13 reactions and 8 genes.
The model file names no subsystems; reactions are grouped by the subsystem or pathway that their identifiers have in BiGG, VMH, KEGG or MetaCyc, so a group may be only a fragment of its pathway.

- apo-ACP + CoA <=> Adenosine 3-5-bisphosphate + ACP in the cytosol. CoA:apo-[acyl-carrier-protein] pantetheinephosphotransferase (EC 2.7.8.-, 2.7.8.7), encoded by MCE9656416.1.
- PAN + ATP => ADP + H+ + 4-phosphopantothenate in the cytosol. ATP:pantothenate 4'-phosphotransferase (EC 2.7.1.33), encoded by MCE9656636.1.
- CTP + 4-phosphopantothenate + L-Cysteine => (R)-4'-Phosphopantothenoyl-L-cysteine + PPi + CMP + 2 H+ in the cytosol. (R)-4'-Phosphopantothenate:L-cysteine ligase (EC 6.3.2.5), encoded by MCE9653819.1.
- H+ + (R)-4'-Phosphopantothenoyl-L-cysteine => CO2 + Phosphopantetheine in the cytosol. N-[(R)-4'-Phosphopantothenoyl]-L-cysteine carboxy-lyase (EC 4.1.1.36), encoded by MCE9653819.1.
- Phosphopantetheine + ATP => PPi + Dephospho-CoA in the cytosol. ATP:pantetheine-4'-phosphate adenylyltransferase (EC 2.7.7.3), encoded by MCE9653836.1.
- Dephospho-CoA + ATP => ADP + CoA + H+ in the cytosol. ATP:dephospho-CoA 3'-phosphotransferase (EC 2.7.1.24), encoded by MCE9654288.1.
- ATP + L-Cysteine + 4-phosphopantothenate => PPi + AMP + 2 H+ + (R)-4'-Phosphopantothenoyl-L-cysteine in the cytosol. (R)-4'-Phosphopantothenate:L-cysteine ligase (EC 6.3.2.5, 6.3.2.51), encoded by MCE9653819.1.
- N-Pantothenoylcysteine + ATP => ADP + H+ + (R)-4'-Phosphopantothenoyl-L-cysteine in the cytosol. ATP:pantothenate 4'-phosphotransferase (EC 2.7.1.33), encoded by MCE9656636.1.
- Pantetheine + ATP => ADP + H+ + Phosphopantetheine in the cytosol. ATP:pantothenate 4'-phosphotransferase (EC 2.7.1.33, 2.7.1.34), encoded by MCE9656636.1.
- ALCTT + NADPH + H+ <=> NADP + 2,3-Dihydroxy-isovalerate in the cytosol. 2,3-Dihydroxy-3-methylbutanoate:NADP+ oxidoreductase (isomerizing) (EC 1.1.1.86), encoded by MCE9654885.1.
- 2,3-Dihydroxy-isovalerate => 3-Methyl-2-oxobutanoate + H2O in the cytosol. 2,3-Dihydroxy-3-methylbutanoate hydro-lyase (EC 4.2.1.9), encoded by MCE9654883.1.
- H2O + 3-Methyl-2-oxobutanoate + 5-10-Methylenetetrahydrofolate <=> 2-Dehydropantoate + Tetrahydrofolate in the cytosol. 5,10-Methylenetetrahydrofolate:3-methyl-2-oxobutanoate hydroxymethyltransferase (EC 2.1.2.11), encoded by MCE9654795.1.
- NADPH + H+ + 2-Dehydropantoate => NADP + Pantoate in the cytosol. (R)-Pantoate:NADP+ 2-oxidoreductase (EC 1.1.1.169), no gene assigned.

Genes: MCE9653819.1, MCE9654883.1, MCE9654288.1, MCE9653836.1, MCE9656416.1, MCE9656636.1, MCE9654795.1, MCE9654885.1